Glycerolipid metabolism in Serratia fonticola
Subsystem of KBase model GCF_001514455.1, a genome-scale metabolic model of Serratia fonticola. It holds 5 reactions and 11 genes.
The model file names no subsystems; reactions are grouped by the subsystem or pathway that their identifiers have in BiGG, VMH, KEGG or MetaCyc, so a group may be only a fragment of its pathway.

reaction | equation | compartment | EC | gene rule | PMID
glycerol:NAD+ 2-oxidoreductase | NAD + Glycerol ⇌ NADH + H+ + Glycerone | cytosol | 1.1.1.6 | AV650_RS26355 | -
ATP:glycerone phosphotransferase | ATP + Glycerone ⇌ ADP + H+ + Glycerone-phosphate | cytosol | 2.7.1.29 | AV650_RS22800 or AV650_RS22805 | -
ATP:glycerol 3-phosphotransferase | ATP + Glycerol ⇌ ADP + H+ + Glycerol-3-phosphate | cytosol | 2.7.1.30 | AV650_RS03915 | -
Glycerol:NAD+ oxidoreductase | NAD + Glycerol ⇌ NADH + H+ + D-Glyceraldehyde | cytosol | 1.1.1.-, 1.1.1.1, 1.1.1.21 | AV650_RS27130 and AV650_RS23695 and AV650_RS18065 and AV650_RS00300 and AV650_RS26205 | -
D-Glyceraldehyde:NAD+ oxidoreductase | H2O + NAD + D-Glyceraldehyde → NADH + 2 H+ + Glycerate | cytosol | 1.2.1.3 | AV650_RS25280 and AV650_RS02595 | -